Riboflavin metabolism - Gordonia sp. YC-JH1
KEGG pathway goc00740
Organism: Gordonia sp. YC-JH1 (Prokaryotes > Bacteria > Actinomycetota > Gordonia)
Genes are placed on KEGG's reference pathway by orthology. The organism may not use every step.
Class: Metabolism > Metabolism of cofactors and vitamins

## Riboflavin biosynthesis, plants and bacteria, GTP => riboflavin/FMN/FAD (module M00125, partly present)
(1) GTP => 2,5-Diamino-6-(5-phospho-D-ribosylamino)pyrimidin-4(3H)-one. GTP + 4 H2O <=> Formate + 2,5-Diamino-6-(5-phospho-D-ribosylamino)pyrimidin-4(3H)-one + 2 Orthophosphate (R00425, EC 3.5.4.25). Catalysed by 3,4-dihydroxy 2-butanone 4-phosphate synthase / GTP cyclohydrolase II: CXX93_12995.
(2) 2,5-Diamino-6-(5-phospho-D-ribosylamino)pyrimidin-4(3H)-one => 5-Amino-6-(5'-phosphoribosylamino)uracil. 2,5-Diamino-6-(5-phospho-D-ribosylamino)pyrimidin-4(3H)-one + H2O <=> 5-Amino-6-(5'-phosphoribosylamino)uracil + Ammonia (R03459, EC 3.5.4.26). Catalysed by diaminohydroxyphosphoribosylaminopyrimidine deaminase / 5-amino-6-(5-phosphoribosylamino)uracil reductase: ribD (CXX93_13005).
(3) 5-Amino-6-(5'-phosphoribosylamino)uracil => 5-Amino-6-(5'-phospho-D-ribitylamino)uracil. 5-Amino-6-(5'-phospho-D-ribitylamino)uracil + NADP+ <=> 5-Amino-6-(5'-phosphoribosylamino)uracil + NADPH + H+ (R03458, EC 1.1.1.193). Catalysed by diaminohydroxyphosphoribosylaminopyrimidine deaminase / 5-amino-6-(5-phosphoribosylamino)uracil reductase: ribD.
(4) 5-Amino-6-(5'-phospho-D-ribitylamino)uracil => 5-Amino-6-(1-D-ribitylamino)uracil. Reaction R07280. No gene is listed for this step.
(5) New starting compound: D-Ribulose 5-phosphate => L-3,4-Dihydroxybutan-2-one 4-phosphate. D-Ribulose 5-phosphate <=> L-3,4-Dihydroxybutan-2-one 4-phosphate + Formate (R07281, EC 4.1.99.12). Catalysed by 3,4-dihydroxy 2-butanone 4-phosphate synthase / GTP cyclohydrolase II: CXX93_12995.
(6) 5-Amino-6-(1-D-ribitylamino)uracil + L-3,4-Dihydroxybutan-2-one 4-phosphate => 6,7-Dimethyl-8-(D-ribityl)lumazine. 5-Amino-6-(1-D-ribitylamino)uracil + L-3,4-Dihydroxybutan-2-one 4-phosphate <=> 6,7-Dimethyl-8-(D-ribityl)lumazine + 2 H2O + Orthophosphate (R04457, EC 2.5.1.78). Catalysed by 6,7-dimethyl-8-ribityllumazine synthase: CXX93_12990.
(7) 6,7-Dimethyl-8-(D-ribityl)lumazine => Riboflavin. 2 6,7-Dimethyl-8-(D-ribityl)lumazine <=> Riboflavin + 5-Amino-6-(1-D-ribitylamino)uracil (R00066, EC 2.5.1.9). Catalysed by riboflavin synthase: CXX93_13000.
(8) Riboflavin => FMN. ATP + Riboflavin <=> ADP + FMN (R00549, EC 2.7.1.26). Catalysed by riboflavin kinase / FMN adenylyltransferase: CXX93_14055.
(9) FMN => FAD. ATP + FMN <=> Diphosphate + FAD (R00161, EC 2.7.7.2). Catalysed by riboflavin kinase / FMN adenylyltransferase: CXX93_14055.

## Further reactions
FMN => Riboflavin. FMN + H2O <=> Riboflavin + Orthophosphate (R00548, EC 3.1.3.2). Catalysed by tartrate-resistant acid phosphatase type 5: CXX93_00960.
Reduced FMN => Dimethylbenzimidazole. Reduced FMN + Oxygen <=> Dimethylbenzimidazole + D-Erythrose 4-phosphate + H2O (R09083, EC 1.13.11.79). Catalysed by 5,6-dimethylbenzimidazole synthase: bluB (CXX93_12090).
FMN => Reduced FMN. Reduced FMN + NADP+ <=> FMN + NADPH + H+ (R05706, EC 1.5.1.38). Catalysed by FMN reductase: CXX93_07445.
